Pathway: O-Antigen nucleotide sugar biosynthesis - Streptococcus iniae SF1
KEGG pathway sik00541
Organism: Streptococcus iniae SF1 (Prokaryotes > Bacteria > Bacilli > Streptococcus)
The steps and any description are KEGG's general ones. This genome's genes are matched to them by orthology.
Class: Metabolism > Glycan biosynthesis and metabolism

dTDP-L-Rha biosynthesis, Glc-1P => dTDP-L-Rha (module M00793, complete in this genome)
1. D-Glucose 1-phosphate => dTDP-glucose. dTTP + D-Glucose 1-phosphate <=> Diphosphate + dTDP-glucose (R02328, EC 2.7.7.24). Catalysed by glucose-1-phosphate thymidylyltransferase: K710_0766.
2. dTDP-glucose => dTDP-4-oxo-6-deoxy-D-glucose. dTDP-glucose <=> dTDP-4-oxo-6-deoxy-D-glucose + H2O (R06513, EC 4.2.1.46). Catalysed by dTDP-glucose 4,6-dehydratase: K710_0768.
3. dTDP-4-oxo-6-deoxy-D-glucose <=> dTDP-4-dehydro-beta-L-rhamnose (R06514, EC 5.1.3.13). Catalysed by dTDP-4-dehydrorhamnose 3,5-epimerase: K710_0767.
4. dTDP-4-dehydro-beta-L-rhamnose => dTDP-L-rhamnose. dTDP-L-rhamnose + NADP+ <=> dTDP-4-dehydro-beta-L-rhamnose + NADPH + H+ (R02777, EC 1.1.1.133). Catalysed by dTDP-4-dehydrorhamnose reductase: K710_1243.

Further reactions
  UDP-N-acetyl-alpha-D-glucosamine => UDP-2-acetamido-4-dehydro-2,6-dideoxyglucose. UDP-N-acetyl-alpha-D-glucosamine <=> UDP-2-acetamido-4-dehydro-2,6-dideoxyglucose + H2O (R10266, EC 4.2.1.135). Catalysed by UDP-N-acetylglucosamine 4,6-dehydratase: K710_0836.
  UDP-glucose => UDP-glucuronate. UDP-glucose + H2O + 2 NAD+ <=> UDP-glucuronate + 2 NADH + 2 H+ (R00286, EC 1.1.1.22). Catalysed by UDPglucose 6-dehydrogenase: K710_0848, K710_1993.
  N-Acetylneuraminate => N-Acetyl-D-mannosamine. N-Acetylneuraminate <=> N-Acetyl-D-mannosamine + Pyruvate (R01811, EC 4.1.3.3). Catalysed by N-acetylneuraminate lyase: K710_1935.
  D-Glucose 1-phosphate <=> UDP-glucose. UTP + D-Glucose 1-phosphate <=> Diphosphate + UDP-glucose (R00289, EC 2.7.7.9). Catalysed by UTP--glucose-1-phosphate uridylyltransferase: K710_1989.
  N-Acetyl-alpha-D-glucosamine 1-phosphate => UDP-N-acetyl-alpha-D-glucosamine. UTP + N-Acetyl-alpha-D-glucosamine 1-phosphate <=> Diphosphate + UDP-N-acetyl-alpha-D-glucosamine (R00416, EC 2.7.7.23). Catalysed by bifunctional UDP-N-acetylglucosamine pyrophosphorylase / glucosamine-1-phosphate N-acetyltransferase: K710_1504.

Compounds on the reference map, across all species
UDP-glucose; UDP-N-acetyl-alpha-D-glucosamine; GDP-mannose; D-Glucose 1-phosphate; CMP-N-acetylneuraminate; UDP-glucuronate; D-Ribulose 5-phosphate; UDP-N-acetyl-D-galactosamine; N-Acetylneuraminate; D-Mannose 6-phosphate; GDP-L-fucose; CDP-glucose; D-Mannose 1-phosphate; N-Acetyl-D-mannosamine; dTDP-4-dehydro-beta-L-rhamnose; dTDP-glucose; Ferricytochrome b5; Ferrocytochrome b5; D-Arabinose 5-phosphate; UDP-N-acetyl-D-mannosamine; 3-Deoxy-D-manno-octulosonate; CDP-4-dehydro-6-deoxy-D-glucose; GDP-4-dehydro-6-deoxy-D-mannose; CDP-abequose; UDP-L-rhamnose; UDP-L-iduronate; GDP-6-deoxy-D-talose; GDP-6-deoxy-D-mannose; dTDP-6-deoxy-beta-L-talose; dTDP-L-rhamnose; N-Glycoloyl-neuraminate; CDP-3,6-dideoxy-D-glucose; CDP-3,6-dideoxy-D-mannose; CMP-N-glycoloylneuraminate; UDP-4-dehydro-6-deoxy-D-glucose; CMP-3-deoxy-D-manno-octulosonate; N-Acetyl-D-mannosamine 6-phosphate; dTDP-4-amino-4,6-dideoxy-D-glucose; CDP-4-dehydro-3,6-dideoxy-D-glucose; dTDP-4-amino-4,6-dideoxy-D-galactose; 3-Deoxy-D-manno-octulosonate 8-phosphate; N-Acetyl-alpha-D-glucosamine 1-phosphate; UDP-N-acetyl-2-amino-2-deoxy-D-glucuronate; UDP-2-acetamido-4-dehydro-2,6-dideoxyglucose; UDP-2-acetamido-4-amino-2,4,6-trideoxy-alpha-D-glucose; Sedoheptulose 7-phosphate; dTDP-4-acetamido-4,6-dideoxy-D-glucose; UDP-N-acetyl-D-mannosaminouronate; N-Acetylneuraminate 9-phosphate; ADP-D-glycero-beta-D-manno-heptose; ADP-L-glycero-beta-D-manno-heptose; dTDP-D-fucose; D-glycero-beta-D-manno-Heptose 7-phosphate; D-glycero-beta-D-manno-Heptose 1-phosphate; D-glycero-beta-D-manno-Heptose 1,7-bisphosphate; dTDP-4-oxo-6-deoxy-D-glucose; dTDP-3-oxo-6-deoxy-D-glucose; dTDP-3-amino-3,6-dideoxy-D-glucose; UDP-N-acetyl-D-galactosaminuronic acid; UDP-L-Ara4N; UDP-L-Ara4FN; UDP-L-Ara4O; Undecaprenyl phosphate alpha-L-Ara4FN; Undecaprenyl phosphate alpha-L-Ara4N; CDP-4-dehydro-3,6-dideoxy-D-glucose epimer; CDP-ascarylose; UDP-4-keto-rhamnose; UDP-2,3-diacetamido-2,3-dideoxy-alpha-D-glucuronate; UDP-2,3-diacetamido-2,3-dideoxy-alpha-D-mannuronate; UDP-2-acetamido-2,6-dideoxy-beta-L-arabino-hexos-4-ulose; D-glycero-alpha-D-manno-Heptose 7-phosphate; D-glycero-alpha-D-manno-Heptose 1,7-bisphosphate; D-glycero-alpha-D-manno-Heptose 1-phosphate; GDP-D-glycero-alpha-D-manno-heptose; dTDP-3-amino-3,6-dideoxy-alpha-D-galactopyranose; dTDP-3-dehydro-6-deoxy-alpha-D-galactopyranose; UDP-4-amino-4,6-dideoxy-N-acetyl-beta-L-altrosamine; UDP-2,4-bis(acetamido)-2,4,6-trideoxy-beta-L-altropyranose; 2,4-Bis(acetamido)-2,4,6-trideoxy-beta-L-altropyranose; Pseudaminic acid; CMP-pseudaminic acid; dTDP-3-acetamido-3,6-dideoxy-alpha-D-galactopyranose; UDP-N,N'-diacetylbacillosamine; UDP-2-acetamido-3-amino-2,3-dideoxy-alpha-D-glucuronate; UDP-2-acetamido-2-deoxy-alpha-D-ribo-hex-3-uluronate; dTDP-4-acetamido-4,6-dideoxy-alpha-D-galactose; N,N'-Diacetyllegionaminate; CMP-N,N'-diacetyllegionaminate; 2,4-Diacetamido-2,4,6-trideoxy-D-mannopyranose; GDP-4-dehydro-3,6-dideoxy-alpha-D-mannose; GDP-beta-L-colitose; GDP-4-amino-4,6-dideoxy-alpha-D-mannose; GDP-4-acetamido-4,6-dideoxy-alpha-D-mannose; dTDP-alpha-D-fucofuranose; UDP-2-acetamido-2,6-dideoxy-beta-L-talose; UDP-2-acetamido-2,6-dideoxy-beta-L-lyxo-4-hexulose; UDP-N-acetyl-beta-L-fucosamine; 3-Deoxy-D-glycero-D-galacto-non-2-ulopyranosonate; 3-Deoxy-D-glycero-D-galacto-non-2-ulopyranosonate 9-phosphate; CMP-3-deoxy-D-glycero-D-galacto-non-2-ulopyranosonate; UDP-2-acetamido-2-deoxy-alpha-D-galacturonamide; UDP-2,3-dideoxy-2-acetamido-3-acetamidino-alpha-D-mannuronic acid; UDP-2-acetamido-4-(D-alanylamino)-2,4,6-trideoxy-alpha-D-glucopyranose; UDP-2-acetamido-4-(D-alanylamino)-2,4,6-trideoxy-alpha-D-mannopyranose; 2-Acetamido-4-(D-alanylamino)-2,4,6-trideoxy-D-mannopyranose; 5-N-Acetyl-7-N-(D-alanyl)-legionaminic acid; CMP-5-N-acetyl-7-N-(D-alanyl)-legionaminic acid; UDP-2,4-diacetamido-2,4,6-trideoxy-beta-L-idose; UDP-2,4-diacetamido-2,4,6-trideoxy-beta-L-gulose; 2,4-Diacetamido-2,4,6-trideoxy-beta-L-gulose; 5,7-Diacetamido-3,5,7,9-tetradeoxy-L-glycero-D-galacto-non-2-ulosonic acid; CMP-5,7-diacetamido-3,5,7,9-tetradeoxy-L-glycero-D-galacto-non-2-ulosonic acid; dTDP-3-acetamido-3,6-dideoxy-alpha-D-glucose; UDP-2-acetamido-2,6-dideoxy-alpha-D-galactose; UDP-2-acetamido-2,6-dideoxy-alpha-D-glucose; UDP-2,6-dideoxy-2-acetamidino-beta-L-galactose; UDP-4-amino-4,6-dideoxy-N-acetyl-beta-L-idosamine; GDP-N-formyl-alpha-D-perosamine; UDP-2-acetamido-4-amino-2,4,6-trideoxy-D-galactose; UDP-2-acetamido-2-deoxy-L-altruronic acid; UDP-N-acetyl-alpha-D-xylosamine; UDP-yelosamine

Modules complete in this genome
  dTDP-L-Rha biosynthesis, Glc-1P => dTDP-L-Rha (M00793)

Related pathways
  Pentose phosphate pathway; Fructose and mannose metabolism; Amino sugar and nucleotide sugar metabolism
